One subsystem of AGORA2 Acinetobacter baumannii ACICU, a genome-scale metabolic model of Acinetobacter baumannii ACICU, version 2.01: 3 reactions and 2 genes.

- Dimethylallyl diphosphate + Isopentenyl diphosphate -> Geranyl diphosphate + Diphosphate in the cytosol. Dimethylallyltranstransferase (EC 2.5.1.1), encoded by unknown genes and ACICU_RS15025 and unknown gene.
- Geranyl diphosphate + Isopentenyl diphosphate -> Farnesyl diphosphate + Diphosphate in the cytosol. Geranyltranstransferase (EC 2.5.1.10), encoded by ACICU_RS15025 and unknown genes.
- Farnesyl diphosphate + Isopentenyl diphosphate -> Diphosphate + trans,trans,cis-Geranylgeranyl diphosphate in the cytosol. Farnesyltranstransferase (Trans, Trans, Cis-Geranylgeranyl Diphosphate-Generating) (EC 2.5.1.-), encoded by ACICU_RS10525.

Genes: ACICU_RS15025, ACICU_RS10525

Subsystem: Cholesterol metabolism